# Pentose and glucuronate interconversions - Bacillus thuringiensis serovar kurstaki YBT-1520
KEGG pathway bthr00040
Organism: Bacillus thuringiensis serovar kurstaki YBT-1520 (Prokaryotes > Bacteria > Bacilli > Bacillus)
Derived from the reference map by orthology, which does not show that the pathway is active here.
Only part of this genome's gene assignments is listed here.
Class: Metabolism > Carbohydrate metabolism

[Reactions]
  UDP-glucose <=> UDP-glucuronate. UDP-glucose + H2O + 2 NAD+ <=> UDP-glucuronate + 2 NADH + 2 H+ (R00286, EC 1.1.1.22). Catalysed by UDPglucose 6-dehydrogenase: YBT1520_27735, YBT1520_28060.
  D-Glucose 1-phosphate => UDP-glucose. UTP + D-Glucose 1-phosphate <=> Diphosphate + UDP-glucose (R00289, EC 2.7.7.9). Catalysed by UTP--glucose-1-phosphate uridylyltransferase: YBT1520_25850, YBT1520_28100.
